Cardiolipin Biosynthesis CL(i-14:0/i-18:0/22:0/23:0) (SMP0523508)

Organism: Mus musculus
Category: Metabolite Pathway / Metabolic

Description
Cardiolipin (CL) is an important component of the inner mitochondrial membrane where it constitutes about 20% of the total lipid composition. It is essential for the optimal function of numerous enzymes that are involved in mitochondrial energy metabolism (Wikipedia). Cardiolipin biosynthesis occurs mainly in the mitochondria, but there also exists an alternative synthesis route for CDP-diacylglycerol that takes place in the endoplasmic reticulum. This second route may supplement this pathway. All membrane-localized enzymes are coloured dark green in the image. First, dihydroxyacetone phosphate (or glycerone phosphate) from glycolysis is used by the cytosolic enzyme glycerol-3-phosphate dehydrogenase [NAD(+)] to synthesize sn-glycerol 3-phosphate. Second, the mitochondrial outer membrane enzyme glycerol-3-phosphate acyltransferase esterifies an acyl-group to the sn-1 position of sn-glycerol 3-phosphate to form 1-acyl-sn-glycerol 3-phosphate (lysophosphatidic acid or LPA). Third, the enzyme 1-acyl-sn-glycerol-3-phosphate acyltransferase converts LPA into phosphatidic acid (PA or 1,2-diacyl-sn-glycerol 3-phosphate) by esterifying an acyl-group to the sn-2 position of the glycerol backbone. PA is then transferred to the inner mitochondrial membrane to continue cardiolipin synthesis. Fourth, magnesium-dependent phosphatidate cytidylyltransferase catalyzes the conversion of PA into CDP-diacylglycerol. Fifth, CDP-diacylglycerol--glycerol-3-phosphate 3-phosphatidyltransferase synthesizes phosphatidylglycerophosphate (PGP). Sixth, phosphatidylglycerophosphatase and protein-tyrosine phosphatase dephosphorylates PGP to form phosphatidylglycerol (PG). Last, cardiolipin synthase catalyzes the synthesis of cardiolipin by transferring a phosphatidyl group from a second CDP-diacylglycerol to PG. It requires a divalent metal cation cofactor.

References
PMID 3027100, PMID 3755721, PMID 3015943, PMID 1721057, PMID 16682971, PMID 16141072